# Acarbose and validamycin biosynthesis - Burkholderia thailandensis MSMB59
KEGG pathway btv00525
Organism: Burkholderia thailandensis MSMB59 (Prokaryotes > Bacteria > Betaproteobacteria > Burkholderia)
Derived from the reference map by orthology, which does not show that the pathway is active here.
Only part of this genome's gene assignments is listed here.
Class: Metabolism > Biosynthesis of other secondary metabolites

[Reactions]
  D-Glucose 1-phosphate => dTDP-glucose. dTTP + D-Glucose 1-phosphate <=> Diphosphate + dTDP-glucose (R02328, EC 2.7.7.24). Catalysed by glucose-1-phosphate thymidylyltransferase: rfbA (BTHA_1236).
  dTDP-glucose => dTDP-4-oxo-6-deoxy-D-glucose. dTDP-glucose <=> dTDP-4-oxo-6-deoxy-D-glucose + H2O (R06513, EC 4.2.1.46). Catalysed by dTDP-glucose 4,6-dehydratase: rfbB (BTHA_1235).
